1496.2550.PATRIC.KEGGprot.bhi (csbl/cdifficile_diet_interactions): Porphyrin and chlorophyll metabolism
Organism: an organism or community that the file does not name
39 reactions and 46 genes.
The model file names no subsystems; reactions are grouped by the subsystem or pathway that their identifiers have in BiGG, VMH, KEGG or MetaCyc, so a group may be only a fragment of its pathway.
Identifiers like cdc:CD196_2709 are KEGG genes, often of other species, which seem to stand in for this genome's matching genes.

reaction | equation | compartment | EC | gene rule | PMID
Ferroxidase, Iron Ii:Oxygen Oxidoreductase | 4 Fe2+ + O2 + 4 H+ ⇌ 4 fe3 + 2 H2O | cytosol | 1.16.3.1 | cdc:CD196_2709 or tep:TepRe1_0133 or saci:Sinac_7157 or hcv:FTV88_2344 | -
threonine-phosphate synthase | L-Threonine + ATP ⇌ L-Threonine phosphate + ADP + H+ | cytosol | 2.7.1.-, 2.7.1.177 | cdc:CD196_3207 | -
L-threonine-O-3-phosphate carboxy-lyase | L-Threonine phosphate + H+ → CO2 + (R)-1-Aminopropan-2-yl phosphate | cytosol | 4.1.1.81 | cdc:CD196_3208 or cdc:CD196_2533 | -
Adenosylcobinamide-Phosphate Synthase | (R)-1-Aminopropan-2-yl phosphate + Adenosylcobyric acid + ATP ⇌ Adenosyl cobinamide phosphate + ADP + Phosphate + H+ | cytosol | 6.3.1.10 | cdc:CD196_3209 or thv:ADU37_CDS17790 | -
Adenosyl cobinamide phosphate guanyltransferase | GTP + Adenosyl cobinamide phosphate ⇌ Adenosylcobinamide-GDP + PPi | cytosol | 2.7.7.62 | nid:NPIRD3C_0475 or cdf:CD630_34380 | -
Cobs | alpha-Ribazole + Adenosylcobinamide-GDP ⇌ GMP + Calomide + H+ | cytosol | 2.7.8.26 | cdc:CD196_3213 | -
Atp:Cob(I)Alamin Co-Beta-Adenosyltransferase | Cbl + ATP ⇌ Triphosphate + Calomide | cytosol | 2.5.1.17 | cdc:CD196_1794 | -
rxn04413 | GTP + Adenosyl cobinamide ⇌ GDP + H+ + Adenosyl cobinamide phosphate | cytosol | 2.7.1.156 | cdf:CD630_34380 | -
Adenosyl cobinamide kinase | Adenosyl cobinamide + ATP ⇌ Adenosyl cobinamide phosphate + ADP + H+ | cytosol | 2.7.1.156 | cdf:CD630_34380 | -
adenosylcobyric acid synthase (glutamine-hydrolysing) | Adenosyl cobyrinate diamide + 4 H2O + 4 ATP + 4 L-Glutamine ⇌ Adenosylcobyric acid + 4 ADP + 4 Phosphate + 4 L-Glutamate + 4 H+ | cytosol | 6.3.5.10 | cdf:CD630_34350 | -
Cobyrinate:L-Glutamine Amido-Ligase (Adp-Forming) | Cobyrinate + 2 H2O + 2 ATP + 2 L-Glutamine ⇌ Cob(II)yrinate diamide + 2 ADP + 2 Phosphate + 2 L-Glutamate + 2 H+ | cytosol | 6.3.5.11 | cdc:CD196_3210 | -
rxn06887 | Hydrogenobyrinate + 2 H2O + 2 ATP + 2 L-Glutamine ⇌ Hydrogenobyrinate diamide + 2 ADP + 2 Phosphate + 2 L-Glutamate + 2 H+ | cytosol | 6.3.5.9 | cdc:CD196_3210 | -
Hydrogenobyrinic-Acid-A,C-Diamide:Cobalt Cobalt-Ligase (Adp-Forming) | H2O + ATP + Co2+ + Hydrogenobyrinate diamide ⇌ ADP + Phosphate + 5 H+ + Cob(II)yrinate diamide | cytosol | 6.6.1.2 | ruk:A4V00_03225 | -
adenosylcobyric acid:(R)-1-aminopropan-2-ol ligase (ADP-forming) | 1-Aminopropan-2-ol + ATP + Adenosylcobyric acid ⇌ Adenosyl cobinamide + ADP + Phosphate + H+ | cytosol | 6.3.1.10 | cdc:CD196_3209 or thv:ADU37_CDS17790 | -
S-Adenosyl-L-methionine:precorrin-3B C17-methyltransferase | Precorrin 3B + S-Adenosyl-L-methionine ⇌ Precorrin 4 + S-Adenosyl-homocysteine + 2 H+ | cytosol | 2.1.1.131 | cdc:CD196_3200 or fgo:C4N16_00305 | -
Uroporphyrinogen Methyltransferase | 2 S-Adenosyl-L-methionine + UroporphyrinogenIII ⇌ Precorrin 2 + 2 S-Adenosyl-homocysteine + H+ | cytosol | 2.1.1.107 | cdc:CD196_3196 | -
S-adenosyl-L-methionine:precorrin-4 C11 methyltransferase | Precorrin 4 + S-Adenosyl-L-methionine ⇌ Precorrin 5 + S-Adenosyl-homocysteine + H+ | cytosol | 2.1.1.133 | cdf:CD630_34260 | -
Precorrin-4 C11-Methyltransferase | Cobalt-precorrin 4 + S-Adenosyl-L-methionine ⇌ Cobalt-precorrin 5 + S-Adenosyl-homocysteine | cytosol | 2.1.1.133 | cdf:CD630_34260 | -
S-Adenosyl-L-Methionine:Cobalt-Precorrin-5B (C1)-Methyltransferase | Cobalt-precorrin 5B + S-Adenosyl-L-methionine ⇌ Cobalt-precorrin 6 + S-Adenosyl-homocysteine + H+ | cytosol | 2.1.1.195 | shi:Shel_21220 or cdc:CD196_3205 or fpr:FP2_02770 or fpa:FPR_29210 or pth:PTH_0951 | -
precorrin-3B C17-methyltransferase | Cobalt-precorrin 3 + S-Adenosyl-L-methionine ⇌ Cobalt-precorrin 4 + S-Adenosyl-homocysteine + H+ | cytosol | 2.1.1.131 | cdc:CD196_3200 or fgo:C4N16_00305 | -
precorrin-6A reductase | NADPH + 2 H+ + Cobalt-precorrin 6 ⇌ Cobalt-precorrin 6B + NADP | cytosol | 1.3.1.54 | cdf:CD630_34230 | -
Cobalt-Precorrin5A Hydrolase | H2O + Cobalt-precorrin 5 ⇌ H+ + Acetaldehyde + Cobalt-precorrin 5B | cytosol | 3.7.1.12 | cdc:CD196_3201 | -
S-Adenosyl-L-methionine:uroporphyrin-III C-methyltransferase | NAD + Precorrin 2 ⇌ NADH + 2 H+ + Sirohydrochlorin | cytosol | 1.3.1.76 | cdc:CD196_3194 | -
Anaerobic Cobalt Chelatase | Co2+ + Sirohydrochlorin ⇌ Cobalt-precorrin 2 + 2 H+ | cytosol | 4.99.1.3 | kal:KALB_1452 or cdc:CD196_3198 | -
Sirohydrochlorin Ferrochelatase | Sirohydrochlorin + Fe2+ ⇌ Siroheme + 2 H+ | cytosol | 4.99.1.4 | cdc:CD196_3194 | -
RXN-10642 | UroporphyrinogenI + 4 H+ → CoproporphyrinogenI + 4 CO2 | cytosol | 4.1.1.37 | cdc:CD196_1655 | -
(S)-4-Amino-5-oxopentanoate 4,5-aminomutase | L-Glutamate1-semialdehyde ⇌ 5-Aminolevulinate | cytosol | 5.4.3.8 | ncn:BZZ01_15460 | -
5-Aminolevulinate hydro-lyase(adding 5-aminolevulinate and | 2 5-Aminolevulinate → Porphobilinogen + 2 H2O + H+ | cytosol | 4.2.1.24 | cdc:CD196_3195 | -
(4-[2-carboxyethyl]-3-[carboxymethyl]pyrrol-2-yl)methyltransferase (hydrolysing) | H2O + 4 Porphobilinogen → 4 NH3 + Hydroxymethylbilane | cytosol | 2.5.1.61, 4.3.1.8 | cdc:CD196_3197 | -
Hydroxymethylbilane hydro-lyase(cyclizing) | Hydroxymethylbilane ⇌ UroporphyrinogenIII + H2O | cytosol | 4.2.1.75 | cdc:CD196_3196 or ial:IALB_0540 | -
Uroporphyrinogen Iii Decarboxylase | 4 H+ + UroporphyrinogenIII → 4 CO2 + CoproporphyrinogenIII | cytosol | 4.1.1.37 | cdc:CD196_1655 | -
Coproporphyrinogen-Iii:S-Adenosyl-L-Methionine Oxidoreductase(Decarboxylating) | CoproporphyrinogenIII + 2 S-Adenosyl-L-methionine ⇌ 2 5'-Deoxyadenosine + 2 CO2 + 2 L-Methionine + ProtoporphyrinogenIX | cytosol | 1.3.98.3, 1.3.99.22 | grl:LPB144_08830 or roc:HF520_03170 or hhl:Halha_1844 or dca:Desca_0473 | -
protoporphyrinogen IX:menaquinone oxidoreductase | ProtoporphyrinogenIX + 3 mql7 ⇌ Protoporphyrin + 3 Menaquinol | cytosol | 1.3.5.3 | mhaz:BHR79_08075 or cdc:CD196_1602 | -
Magnesium-protoporphyrin IX chelatase | Mg + H2O + ATP + Protoporphyrin ⇌ Mg-protoporphyrin IX + ADP + Phosphate + 3 H+ | cytosol | 6.6.1.1 | cyb:CYB_0714 | -
CobT | Dimethylbenzimidazole + Nicotinate ribonucleotide ⇌ H+ + Niacin + alpha-Ribazole 5'-phosphate | cytosol | 2.4.2.21 | cdf:CD630_34390 | -
alpha-ribazole 5-phosphate phosphatase | alpha-Ribazole 5'-phosphate + H2O → alpha-Ribazole + Phosphate | cytosol | 3.1.3.73 | cdc:CD196_3212 or thep:DYI95_010310 | -
precorrin-8X methylmutase | Cobalt-precorrin 8 ⇌ H+ + Cobyrinate | cytosol | 5.4.1.2, 5.4.99.60 | cdf:CD630_34300 | -
Precorrin 8X 11,12-methylmutase | Precorrin 8 + 3 H+ ⇌ Hydrogenobyrinate | cytosol | 5.4.1.2, 5.4.99.61 | cdf:CD630_34300 | -
precorrin-6Y:NADP+ oxidoreductase | Precorrin 6B + NADP ⇌ Precorrin 6A + NADPH + H+ | cytosol | 1.3.1.54 | cdf:CD630_34230 | -

Genes: cdc:CD196_3213, cdc:CD196_2709, tep:TepRe1_0133, saci:Sinac_7157, hcv:FTV88_2344, cdc:CD196_3196, ial:IALB_0540, cdc:CD196_3207, mhaz:BHR79_08075, cdc:CD196_1602, cdf:CD630_34260, cdc:CD196_3209, thv:ADU37_CDS17790, cdf:CD630_34350, shi:Shel_21220, cdc:CD196_3205, fpr:FP2_02770, fpa:FPR_29210, pth:PTH_0951, cdc:CD196_3212, thep:DYI95_010310, cdc:CD196_3208, cdc:CD196_2533, cdc:CD196_3195, kal:KALB_1452, cdc:CD196_3198, cdc:CD196_3200, fgo:C4N16_00305, cyb:CYB_0714, cdc:CD196_3194, grl:LPB144_08830, roc:HF520_03170, hhl:Halha_1844, dca:Desca_0473, nid:NPIRD3C_0475, cdf:CD630_34380, cdc:CD196_1655, cdc:CD196_3210, cdc:CD196_1794, cdc:CD196_3201, ruk:A4V00_03225, ncn:BZZ01_15460, cdc:CD196_3197, cdf:CD630_34390, cdf:CD630_34300, cdf:CD630_34230